L-ornithine degradation II (Stickland reaction) in Faecalibacterium taiwanense
Subsystem of faecalibacterium_taiwanense (brovolia/bacmodel), a genome-scale metabolic model of Faecalibacterium taiwanense. It holds 6 reactions and 3 genes.

1. glutamine racemase, EC 5.1.1.10, 5.1.1.1
   L-Glutamine <=> D-Glutamine  (cytosol)
   Genes: scaffold5_size311984_6
   KEGG R00579; MetaNetX MNXR106589

2. serine racemase, EC 5.1.1.10, 5.1.1.1
   L-Serine <=> D-Serine  (cytosol)
   Genes: scaffold5_size311984_6
   KEGG R00589; MetaNetX MNXR104348

3. ornithine racemase, EC 5.1.1.10, 5.1.1.1
   Ornithine <=> D-Ornithine  (cytosol)
   Genes: scaffold5_size311984_6
   KEGG R00672; MetaNetX MNXR106636

4. 2-Amino-3-mercaptopropionic acid racemase, EC 5.1.1.10, 5.1.1.1
   L-Cysteine <=> D-Cysteine  (cytosol)
   Genes: scaffold5_size311984_6
   KEGG R00903; MetaNetX MNXR106740

5. Carbamoyl-phosphate:L-ornithine carbamoyltransferase, EC 2.1.3.3
   Carbamoylphosphate + Ornithine => Phosphate + H+ + Citrulline  (cytosol)
   Genes: scaffold4_size319973_262 or scaffold5_size311984_228
   KEGG R01398; MetaNetX MNXR102137

6. amino-acid racemase, EC 5.1.1.10, 5.1.1.1
   L-Amino acid <=> D-Amino acid  (cytosol)
   Genes: scaffold5_size311984_6
   KEGG R01265; MetaNetX MNXR106895